Cell wall biosynthesis in Streptococcus agalactiae GB00954
Subsystem of AGORA2 Streptococcus agalactiae GB00954, a genome-scale metabolic model of Streptococcus agalactiae GB00954, version 2.01. It holds 60 reactions and 33 genes.

1. R07384 (CDPEAS)
   CMP + 2 H+ + Plasmenylethanolamine ⇌ 1-Alkenyl-2-acylglycerol + CDP-ethanolamine(1-)  (cytosol)
   Genes: SAG0368_RS0109740 or mraY
   MetaNetX MNXR17268

2. CDP-glycerol polyglycerophosphate glycerophosphotransferase (CDPGLYCGPT)
   N-Acetyl-beta-D-mannosaminyl-1,4-N-acetyl-D- glucosaminyldiphosphoundecaprenol + 45 CDPglycerol ⇌ 45 CMP + 45 H+ + Prenol-45n teichoic acid  (cytosol)
   MetaNetX MNXR28650

3. D-alanine-polyphosphoribitol ligase (ALAPGPL)
   45 D-alanine + 45 ATP + Prenol-45n teichoic acid → 45 AMP + 45 H2O + 45 Diphosphate + Prenol-45n teichoic acid-alanine substituted  (cytosol)
   Genes: SAG0368_RS0107205 and (SAG0368_RS0107200 or dltC) and SAG0368_RS0107210 and SAG0368_RS0107195
   MetaNetX MNXR28649

4. Teichoic acid D-alanine substituted export (TECAAE)
   Peptidoglycan polymer (n-1 subunits) + Prenol-45n teichoic acid-alanine substituted ⇌ glycerol teichoic acid (n=45), linked, D-ala substituted + Undecaprenyl phosphate  (cytosol)
   MetaNetX MNXR28654

5. UDP-N-acetylglucosamine:undecaprenylphosphate N-acetylglucosamine -1-phosphate transferase (ACGAMT), EC 2.7.8.33
   UDP-N-acetyl-alpha-D-glucosamine(2-) + Undecaprenyl phosphate → UMP + Undecaprenyl diphospho N-acetyl-glucosamine  (cytosol)
   Genes: SAG0368_RS0110935
   MetaNetX MNXR81467

6. Minor teichoic acid synthesis (n=30) (TECA4S)
   H2O + 30 UDP-N-acetyl-D-galactosamine(2-) + 30 UDPglucose ⇌ minor teichoic acid (acetylgalactosamine glucose phosphate, n=30) + 30 UDP + 30 UMP  (cytosol)
   MetaNetX MNXR84311

7. phospho-N-acetylmuramoyl-pentapeptide-transferase (gamma-glutamate) (PAPPT2), EC 2.7.8.13
   UDP-N-acetylmuramoyl-L-alanyl-gamma-D-glutamyl-L-lysyl-D-alanyl-D-alanine + Undecaprenyl phosphate → Undecaprenyl-diphospho-N-acetylmuramoyl-L-alanyl-gamma-D-glutamyl-L-lysyl-D-alanyl-D-alanine + UMP  (cytosol)
   Genes: SAG0368_RS0109740 or mraY
   MetaNetX MNXR55822

8. UDP-N-acetylglucosamine-N-acetylmuramyl-(pentapeptide)pyrophosphoryl-undecaprenol N-acetylglucosamine transferase (UAGPT2), EC 2.4.1.227
   Undecaprenyl-diphospho-N-acetylmuramoyl-L-alanyl-gamma-D-glutamyl-L-lysyl-D-alanyl-D-alanine + UDP-N-acetyl-alpha-D-glucosamine(2-) → H+ + Undecaprenyl-diphospho-N-acetylmuramoyl-(N-acetylglucosamine)-L-alanyl-gamma-D-glutamyl-L-lysyl-D-alanyl-D-alanine + UDP  (cytosol)
   Genes: SAG0368_RS0105700 or QOR44_RS02635
   MetaNetX MNXR55984

9. glutamine synthetase (uaaGgla) (GLNSP2), EC 6.3.1.2
   ATP + Ammonium + Undecaprenyl-diphospho-N-acetylmuramoyl-(N-acetylglucosamine)-L-alanyl-gamma-D-glutamyl-L-lysyl-D-alanyl-D-alanine → ADP + H+ + phosphate + Undecaprenyl-diphospho-N-acetylmuramoyl-(N-acetylglucosamine)-L-alanyl-D-isoglutaminyl-L-lysyl-D-alanyl-D-alanine  (cytosol)
   Genes: SAG0368_RS0107075
   MetaNetX MNXR83020

10. phospho-N-acetylmuramoyl-pentapeptide-transferase (meso-2,6-diaminopimelate) (PAPPT3), EC 2.7.8.13
   Undecaprenyl phosphate + UDP-N-acetylmuramoyl-L-alanyl-D-glutamyl-meso-2,6-diaminopimeloyl-D-alanyl-D-alanine → Undecaprenyl-diphospho-N-acetylmuramoyl-L-alanyl-D-glutamyl-meso-2,6-diaminopimeloyl-D-alanyl-D-alanine + UMP  (cytosol)
   Genes: mraY or SAG0368_RS0109740
   MetaNetX MNXR4101

11. UDP-N-acetylglucosamine-N-acetylmuramyl-(pentapeptide)pyrophosphoryl-undecaprenol N-acetylglucosamine transferase (UAGPT3), EC 2.4.1.227
   UDP-N-acetyl-alpha-D-glucosamine(2-) + Undecaprenyl-diphospho-N-acetylmuramoyl-L-alanyl-D-glutamyl-meso-2,6-diaminopimeloyl-D-alanyl-D-alanine → H+ + Undecaprenyl-diphospho-N-acetylmuramoyl-(N-acetylglucosamine)-L-ala-D-glu-meso-2,6-diaminopimeloyl-D-ala-D-ala + UDP  (cytosol)
   Genes: SAG0368_RS0105700 or QOR44_RS02635
   MetaNetX MNXR55985

12. glutamine synthetase (uaagmda) (GLNSP3), EC 6.3.1.2
   ATP + Ammonium + Undecaprenyl-diphospho-N-acetylmuramoyl-(N-acetylglucosamine)-L-ala-D-glu-meso-2,6-diaminopimeloyl-D-ala-D-ala → ADP + H+ + phosphate + Undecaprenyl-diphospho-N-acetylmuramoyl-(N-acetylglucosamine)-L-alanyl-D-glutaminyl-meso-2,6-diaminopimeloyl-D-alanyl-D-alanine  (cytosol)
   Genes: SAG0368_RS0107075
   MetaNetX MNXR83021

13. Peptidoglycan subunit synthesis (PEPGLY)
   Peptidoglycan polymer (n-1 subunits) + H+ + Undecaprenyl-diphospho-N-acetylmuramoyl-(N-acetylglucosamine)-L-ala-D-glu-meso-2,6-diaminopimeloyl-D-ala-D-ala → Peptidoglycan polymer (n subunits) + CO2 + Undecaprenyl diphosphate  (cytosol)
   Genes: SAG0368_RS0109675 or SAG0368_RS0110485 or SAG0368_RS0101690
   MetaNetX MNXR67415

14. undecaprenyl-diphosphatase (UDCPDP), EC 3.6.1.27
   H2O + Undecaprenyl diphosphate → H+ + phosphate + Undecaprenyl phosphate  (cytosol)
   Genes: WP_000905327.1 or SAG0368_RS0110925
   MetaNetX MNXR55989

15. Teichoic acid glucose substituted export (TECAGE)
   Peptidoglycan polymer (n-1 subunits) + Prenol-45n teichoic acid-glucose substituted ⇌ glycerol teichoic acid (n=45), linked, glucose substituted + Undecaprenyl phosphate  (cytosol)
   MetaNetX MNXR28653

16. Teichoic acid unsubstituted export (TECAUE)
   Peptidoglycan polymer (n-1 subunits) + Prenol-45n teichoic acid ⇌ glycerol teichoic acid (n=45), linked, unsubstituted + Undecaprenyl phosphate  (cytosol)
   MetaNetX MNXR28652

17. Polyglycerol-phosphate alpha-glucosyltransferase (PGPGT)
   Prenol-45n teichoic acid + 45 UDPglucose ⇌ 45 H+ + Prenol-45n teichoic acid-glucose substituted + 45 UDP  (cytosol)
   MetaNetX MNXR80491

18. Ethanolamine ammonia-lyase (ETHAAL), EC 4.3.1.7
   Ethanolamine → Acetaldehyde + Ammonium  (cytosol)
   Genes: SAG0368_RS0109015 or WP_000572889.1
   Rhea 15316; KEGG R00749; MetaNetX MNXR97968

19. glucosamine-1-phosphate N-acetyltransferase (G1PACT), EC 2.3.1.157
   Acetyl-CoA + D-Glucosamine 1-phosphate → N-Acetyl-D-glucosamine 1-phosphate + CoA + H+  (cytosol)
   Genes: 1154959.3.715_5_4.peg
   MetaNetX MNXR2417

20. glutamine synthetase (uaaAgld) (GLNSP1), EC 6.3.1.2
   ATP + Ammonium + Undecaprenyl-diphospho-N-acetylmuramoyl-(N-acetylglucosamine)-L-alanyl-D-glutamyl-L-lysyl-D-alanyl-D-alanine → ADP + H+ + phosphate + Undecaprenyl-diphospho-N-acetylmuramoyl-(N-acetylglucosamine)-L-alanyl-D-glutaminyl-L-lysyl-D-alanyl-D-alanine  (cytosol)
   Genes: SAG0368_RS0107075
   MetaNetX MNXR83019

21. Hexadecanoyl(palmitoyl)-glycerol-3-phosphate O-acyltransferase (HDG3PACT)
   Glycerol 3-phosphate + fa6coa,Iso-C16:0 CoA Isohexadecanoyl-CoA ⇌ 1-hexadecanoyl-sn-glycerol 3-phosphate + CoA  (cytosol)
   Genes: WP_001021319.1 or (SAG0368_RS0107560 and SAG0368_RS0108870)
   MetaNetX MNXR80496

22. isoheptadecanoyl-UDP-glucosyltransferase (monoglucosyl) (IHDUDPMG)
   1,2-Diisoheptadecanoyl-sn-glycerol + UDPglucose ⇌ H+ + Monoglucosyl-1,2 diisoheptadecanoylglycerol + UDP  (cytosol)
   MetaNetX MNXR80528

23. isoheptadecanoyl-UDP-glucosyltransferase (diglucosyl) (IHDUDPG)
   Monoglucosyl-1,2 diisoheptadecanoylglycerol + UDPglucose ⇌ Diglucosyl-1,2 diisoheptadecanoylglycerol + H+ + UDP  (cytosol)
   MetaNetX MNXR80519

24. isoheptadecanoyl-lipoteichoic acid synthesis (n=24), linked, unsubstituted (TECA1SI17), EC 2.7.8.12
   24 CDPglycerol + Diglucosyl-1,2 diisoheptadecanoylglycerol ⇌ 24 CMP + 24 H+ + Isoheptadecanoyllipoteichoic acid (n=24), linked, unsubstituted  (cytosol)
   MetaNetX MNXR28749

25. Isoheptadecanoyl-lipoteichoic acid synthesis n=24 linked glucose substituted (TECA2SI17)
   Isoheptadecanoyllipoteichoic acid (n=24), linked, unsubstituted + 24 UDPglucose ⇌ 24 H+ + Isoheptadecanoyllipoteichoic acid (n=24), linked, glucose substituted + 24 UDP  (cytosol)
   MetaNetX MNXR80537

26. Isoheptadecanoyl-lipoteichoic acid synthesis n=24 unlinked D-alanine substituted (TECA3SI17)
   24 D-alanine + 24 ATP + Isoheptadecanoyllipoteichoic acid (n=24), linked, unsubstituted → 24 AMP + 24 H2O + Isoheptadecanoyllipoteichoic acid (n=24), linked, D-alanine substituted + 24 Diphosphate  (cytosol)
   Genes: SAG0368_RS0107195
   MetaNetX MNXR28776

27. isoheptadecanoyl-lipoteichoic acid synthesis (n=24), linked, N-acetylglucosamine substituted (TECA5SI17), EC 2.7.8.-
   Isoheptadecanoyllipoteichoic acid (n=24), linked, unsubstituted + 24 UDP-N-acetyl-alpha-D-glucosamine(2-) ⇌ 24 H+ + Isoheptadecanoyllipoteichoic acid (n=24), linked, N-acetyl-D-glucosamine + 24 UDP  (cytosol)
   Genes: SAG0368_RS0110935
   MetaNetX MNXR67457

28. phosphoglucosamine mutase (PGAMT), EC 5.4.2.10
   D-Glucosamine 1-phosphate ⇌ D-Glucosamine 6-phosphate  (cytosol)
   Genes: 1154959.3.618_3.peg
   MetaNetX MNXR4183

29. Stearoyl-glycerol-3-phosphate O-acyltransferase (SGAT)
   Glycerol 3-phosphate + Stearoyl-CoA (n-C18:0CoA) → 1-octadecanoyl-sn-glycerol 3-phosphate + CoA  (cytosol)
   Genes: WP_001021319.1 or (SAG0368_RS0107560 and SAG0368_RS0108870)
   MetaNetX MNXR92341

30. Stearoyl-UDP-glucosyltransferase monoglucosyl (SUDPMGT)
   1,2-Diacyl-sn-glycerol (dioctadecanoyl, n-C18:0) + UDPglucose → H+ + Monoglucosyl-1,2 distearoylglycerol + UDP  (cytosol)
   MetaNetX MNXR94335

31. Stearoyl-UDP-glucosyltransferase diglucosyl (SUDPDGT)
   Monoglucosyl-1,2 distearoylglycerol + UDPglucose → Diglucosyl-1,2 distearoylglycerol + H+ + UDP  (cytosol)
   MetaNetX MNXR80518

32. stearoyl-lipoteichoic acid synthesis (n=24), linked, unsubstituted (TECA1S180), EC 2.7.8.12
   24 CDPglycerol + Diglucosyl-1,2 distearoylglycerol ⇌ 24 CMP + 24 H+ + Stearoyllipoteichoic acid (n=24), linked, unsubstituted  (cytosol)
   MetaNetX MNXR28748

33. Stearoyl-lipoteichoic acsd synthesis n=24 linked glucose substituted (TECA2S180)
   Stearoyllipoteichoic acid (n=24), linked, unsubstituted + 24 UDPglucose ⇌ 24 H+ + Stearoyllipoteichoic acid (n=24), linked, glucose substituted + 24 UDP  (cytosol)
   MetaNetX MNXR80536

34. Stearoyl-lipoteichoic acid synthesis n=24 unlinked D-alanine substituted (TECA3S180)
   24 D-alanine + 24 ATP + Stearoyllipoteichoic acid (n=24), linked, unsubstituted → 24 AMP + 24 H2O + 24 Diphosphate + Stearoyllipoteichoic acid (n=24), linked, D-alanine substituted  (cytosol)
   Genes: SAG0368_RS0107195
   MetaNetX MNXR28775

35. stearoyl-lipoteichoic acid synthesis (n=24), linked, N-acetylglucosamine substituted (TECA5S180), EC 2.7.8.-
   Stearoyllipoteichoic acid (n=24), linked, unsubstituted + 24 UDP-N-acetyl-alpha-D-glucosamine(2-) ⇌ 24 H+ + Stearoyllipoteichoic acid (n=24), linked, N-acetyl-D-glucosamine + 24 UDP  (cytosol)
   Genes: SAG0368_RS0110935
   MetaNetX MNXR67456

36. Tetradecanoyl-CoA(myristoyl)-glycerol-3-phosphate O-acyltransferase (TDG3PACT)
   Glycerol 3-phosphate + Tetradecanoyl-CoA (n-C14:0CoA) ⇌ 1-tetradecanoyl-sn-glycerol 3-phosphate + CoA  (cytosol)
   Genes: WP_001021319.1 or (SAG0368_RS0107560 and SAG0368_RS0108870)
   MetaNetX MNXR28660

37. DTDP-4-Dehydrorhamnose 3, 5-Epimerase (TDPDRE), EC 5.1.3.13
   dTDP-4-dehydro-6-deoxy-alpha-D-glucose(2-) → dTDP-4-dehydro-6-deoxy-L-mannose(2-)  (cytosol)
   Genes: SAG0368_RS0104125 or WP_017771727.1
   MetaNetX MNXR74752

38. anteisoheptadecanoyl-lipoteichoic acid synthesis (n=24), linked, unsubstituted (TECA1SAI17), EC 2.7.8.12
   24 CDPglycerol + Diglucosyl-1,2 dianteisoheptadecanoylglycerol ⇌ Anteisoheptadecanoyllipoteichoic acid (n=24), linked, unsubstituted + 24 CMP + 24 H+  (cytosol)
   MetaNetX MNXR28750

39. Anteisoheptadecanoyl-lipoteichoic acid synthesis n=24 linked glucose substituted (TECA2SAI17)
   Anteisoheptadecanoyllipoteichoic acid (n=24), linked, unsubstituted + 24 UDPglucose ⇌ Anteisoheptadecanoyllipoteichoic acid (n=24), linked, glucose substituted + 24 H+ + 24 UDP  (cytosol)
   MetaNetX MNXR80538

40. Anteisoheptadecanoyl-lipoteichoic acid synthesis n=24 unlinked D-alanine substituted (TECA3SAI17)
   Anteisoheptadecanoyllipoteichoic acid (n=24), linked, unsubstituted + 24 D-alanine + 24 ATP → Anteisoheptadecanoyllipoteichoic acid (n=24), linked, D-alanine substituted + 24 AMP + 24 H2O + 24 Diphosphate  (cytosol)
   Genes: SAG0368_RS0107195
   MetaNetX MNXR28777

41. anteisoheptadecanoyl-lipoteichoic acid synthesis (n=24), linked, N-acetylglucosamine substituted (TECA5SAI17), EC 2.7.8.-
   Anteisoheptadecanoyllipoteichoic acid (n=24), linked, unsubstituted + 24 UDP-N-acetyl-alpha-D-glucosamine(2-) ⇌ Anteisoheptadecanoyllipoteichoic acid (n=24), linked, N-acetyl-D-glucosamine + 24 H+ + 24 UDP  (cytosol)
   Genes: SAG0368_RS0110935
   MetaNetX MNXR67458

42. Myristoyl-lipoteichoic acid synthesis n=24 unlinked D-alanine substituted (TECA3S140)
   24 D-alanine + 24 ATP + Myristoyllipoteichoic acid (n=24), linked, unsubstituted → 24 AMP + 24 H2O + Myristoyllipoteichoic acid (n=24), linked, D-alanine substituted + 24 Diphosphate  (cytosol)
   Genes: SAG0368_RS0107195
   MetaNetX MNXR94336

43. Palmitoyl-lipoteichoic acid synthesis n=24 unlinked D-alanine substituted (TECA3S160)
   24 D-alanine + 24 ATP + Palmitoyllipoteichoic acid (n=24), linked, unsubstituted → 24 AMP + 24 H2O + Palmitoyllipoteichoic acid (n=24), linked, D-alanine substituted + 24 Diphosphate  (cytosol)
   Genes: SAG0368_RS0107195
   MetaNetX MNXR28773

44. Anteisopentadecanoyl-lipoteichoic acid synthesis n=24 unlinked D-alanine substituted (TECA3SAI15)
   Anteisopentadecanoyllipoteichoic acid (n=24), linked, unsubstituted + 24 D-alanine + 24 ATP → Anteisopentadecanoyllipoteichoic acid (n=24), linked, D-alanine substituted + 24 AMP + 24 H2O + 24 Diphosphate  (cytosol)
   Genes: SAG0368_RS0107195
   MetaNetX MNXR80543

45. Isotetradecanoyl-lipoteichoic acid synthesis n=24 unlinked D-alanine substituted (TECA3SI14)
   24 D-alanine + 24 ATP + Isotetradecanoyllipoteichoic acid (n=24), linked, unsubstituted → 24 AMP + 24 H2O + Isotetradecanoyllipoteichoic acid (n=24), linked, D-alanine substituted + 24 Diphosphate  (cytosol)
   Genes: SAG0368_RS0107195
   MetaNetX MNXR28778

46. Isopentadecanoyl-lipoteichoic acid synthesis n=24 unlinked D-alanine substituted (TECA3SI15)
   24 D-alanine + 24 ATP + Isopentadecanoyllipoteichoic acid (n=24), linked, unsubstituted → 24 AMP + 24 H2O + Isopentadecanoyllipoteichoic acid (n=24), linked, D-alanine substituted + 24 Diphosphate  (cytosol)
   Genes: SAG0368_RS0107195
   MetaNetX MNXR28779

47. Isohexadecanoyl-lipoteichoic acid synthesis n=24 unlinked D-alanine substituted (TECA3SI16)
   24 D-alanine + 24 ATP + Isohexadecanoyllipoteichoic acid (n=24), linked, unsubstituted → 24 AMP + 24 H2O + Isohexadecanoyllipoteichoic acid (n=24), linked, D-alanine substituted + 24 Diphosphate  (cytosol)
   Genes: SAG0368_RS0107195
   MetaNetX MNXR28781

48. myristoyl-lipoteichoic acid synthesis (n=24), linked, N-acetylglucosamine substituted (TECA5S140), EC 2.7.8.-
   Myristoyllipoteichoic acid (n=24), linked, unsubstituted + 24 UDP-N-acetyl-alpha-D-glucosamine(2-) ⇌ 24 H+ + Myristoyllipoteichoic acid (n=24), linked, N-acetyl-D-glucosamine + 24 UDP  (cytosol)
   Genes: SAG0368_RS0110935
   MetaNetX MNXR67455

49. palmitoyl-lipoteichoic acid synthesis (n=24), linked, N-acetylglucosamine substituted (TECA5S160), EC 2.7.8.-
   Palmitoyllipoteichoic acid (n=24), linked, unsubstituted + 24 UDP-N-acetyl-alpha-D-glucosamine(2-) ⇌ 24 H+ + Palmitoyllipoteichoic acid (n=24), linked, N-acetyl-D-glucosamine + 24 UDP  (cytosol)
   Genes: SAG0368_RS0110935
   MetaNetX MNXR67454

50. anteisopentadecanoyl-lipoteichoic acid synthesis (n=24), linked, N-acetylglucosamine substituted (TECA5SAI15), EC 2.7.8.-
   Anteisopentadecanoyllipoteichoic acid (n=24), linked, unsubstituted + 24 UDP-N-acetyl-alpha-D-glucosamine(2-) ⇌ Anteisopentadecanoyllipoteichoic acid (n=24), linked, N-acetyl-D-glucosamine + 24 H+ + 24 UDP  (cytosol)
   Genes: SAG0368_RS0110935
   MetaNetX MNXR67461

51. isotetradecanoyl-lipoteichoic acid synthesis (n=24), linked, N-acetylglucosamine substituted (TECA5SI14), EC 2.7.8.-
   Isotetradecanoyllipoteichoic acid (n=24), linked, unsubstituted + 24 UDP-N-acetyl-alpha-D-glucosamine(2-) ⇌ 24 H+ + Isotetradecanoyllipoteichoic acid (n=24), linked, N-acetyl-D-glucosamine + 24 UDP  (cytosol)
   Genes: SAG0368_RS0110935
   MetaNetX MNXR67459

52. isopentadecanoyl-lipoteichoic acid synthesis (n=24), linked, N-acetylglucosamine substituted (TECA5SI15), EC 2.7.8.-
   Isopentadecanoyllipoteichoic acid (n=24), linked, unsubstituted + 24 UDP-N-acetyl-alpha-D-glucosamine(2-) ⇌ 24 H+ + Isopentadecanoyllipoteichoic acid (n=24), linked, N-acetyl-D-glucosamine + 24 UDP  (cytosol)
   Genes: SAG0368_RS0110935
   MetaNetX MNXR67460

53. isohexadecanoyl-lipoteichoic acid synthesis (n=24), linked, N-acetylglucosamine substituted (TECA5SI16), EC 2.7.8.-
   Isohexadecanoyllipoteichoic acid (n=24), linked, unsubstituted + 24 UDP-N-acetyl-alpha-D-glucosamine(2-) ⇌ 24 H+ + Isohexadecanoyllipoteichoic acid (n=24), linked, N-acetyl-D-glucosamine + 24 UDP  (cytosol)
   Genes: SAG0368_RS0110935
   MetaNetX MNXR67462

54. UDP-N-acetylenolpyruvoylglucosamine reductase (UAPGR), EC 1.1.1.158
   H+ + NADPH + UDP-N-acetyl-3-O-(1-carboxyvinyl)-D-glucosamine → NADP+ + UDP-N-acetylmuramate  (cytosol)
   Genes: SAG0368_RS0104795 or murB
   MetaNetX MNXR55988

55. UDP-N-acetylmuramoyl-L-alanine synthetase (UAMAS), EC 6.3.2.8
   L-alanine + ATP + UDP-N-acetylmuramate → ADP + H+ + phosphate + UDP-N-acetylmuramoyl-L-alanine  (cytosol)
   Genes: SAG0368_RS0104485
   MetaNetX MNXR55986

56. UDP-N-acetylmuramoyl-L-alanyl-D-glutamate synthetase (UAMAGS), EC 6.3.2.9
   ATP + D-Glutamate + UDP-N-acetylmuramoyl-L-alanine → ADP + H+ + phosphate + UDP-N-acetylmuramoyl-L-alanyl-D-glutamate  (cytosol)
   Genes: SAG0368_RS0105705 or WP_000849675.1
   MetaNetX MNXR5205

57. UDP-N-acetylmuramoyl-L-alanyl-D-glutamate:L-lysine ligase (AMAGLL)
   ATP + L-lysine + UDP-N-acetylmuramoyl-L-alanyl-D-glutamate ⇌ ADP + H+ + phosphate + UDP-N-acetylmuramoyl-L-alanyl-alpha-D-glutamyl-L-lysine  (cytosol)
   Genes: SAG0368_RS0107945 or QOR44_RS02240

58. UDP-N-acetylmuramoyl-L-alanyl-D-glutamyl-meso-2,6-diaminopimelate synthetase (UAAGDS), EC 6.3.2.13
   meso-2,6-Diaminoheptanedioate + ATP + UDP-N-acetylmuramoyl-L-alanyl-D-glutamate → ADP + H+ + phosphate + UDP-N-acetylmuramoyl-L-alanyl-D-gamma-glutamyl-meso-2,6-diaminopimelate  (cytosol)
   MetaNetX MNXR5186

59. UDP-N-acetylmuramoyl-L-alanyl-D-glutamyl-meso-2,6-diaminopimeloyl-D-alanyl-D-alanine synthetase (UGMDDS), EC 6.3.2.15
   D-Alanyl-D-alanine + ATP + UDP-N-acetylmuramoyl-L-alanyl-D-gamma-glutamyl-meso-2,6-diaminopimelate → ADP + H+ + phosphate + UDP-N-acetylmuramoyl-L-alanyl-D-glutamyl-meso-2,6-diaminopimeloyl-D-alanyl-D-alanine  (cytosol)
   MetaNetX MNXR5251

60. Undecaprenyl diphosphate synthase (UDCPDPS), EC 2.5.1.31
   Farnesyl diphosphate + 8 Isopentenyl diphosphate → 8 Diphosphate + Undecaprenyl diphosphate  (cytosol)
   Genes: SAG0368_RS0109295
   MetaNetX MNXR55990